One subsystem of gapfilled_cpd00034_c0 (C-CoMP-STC/GEM-mit1002), a genome-scale metabolic model of an organism or community that the file does not name: 3 reactions and 1 gene.
The model file names no subsystems; reactions are grouped by the subsystem or pathway that their identifiers have in BiGG, VMH, KEGG or MetaCyc, so a group may be only a fragment of its pathway.

1. 1D-myo-Inositol 1-phosphate phosphohydrolase, EC 3.1.3.25
   H2O + Inositol 1-phosphate => Phosphate + L-Inositol  (cytosol)
   Genes: 2709

2. 1D-myo-Inositol 4-phosphate phosphohydrolase, EC 3.1.3.25
   H2O + Inositol 4-phosphate => Phosphate + L-Inositol  (cytosol)
   Genes: 2709

3. 3D-(3,5/4)-Trihydroxycyclohexane-1,2-dione acylhydrolase (decyclizing), EC 3.7.1.-, 3.7.1.22
   H+ + 5-Deoxy glucuronic acid => H2O + DKDI  (cytosol)

Subsystem: Inositol phosphate metabolism